One subsystem of SRR9220406.asm1 (Gibbons-Lab/2021_microbiome_course_data), a genome-scale metabolic model of an organism or community that the file does not name: 6 reactions and 3 genes.
The model file names no subsystems; reactions are grouped by the subsystem or pathway that their identifiers have in BiGG, VMH, KEGG or MetaCyc, so a group may be only a fragment of its pathway.

- Arsenite [cytosol] + H+ [periplasm] -> Arsenite [periplasm] + H+ [cytosol]. Arsenite transporter via proton antiport  periplasm, encoded by k141_62_27.
- Cadmium [cytosol] + H+ [periplasm] -> Cadmium [extracellular space] + H+ [cytosol]. Cadmium  Cd2  transport out via proton antiport  cytosolexternal, encoded by k141_172_9.
- Cadmium [periplasm] + H+ [periplasm] -> Cadmium [extracellular space] + H+ [cytosol]. Cadmium  Cd2  transport out via proton antiport  periplasmexternal, encoded by k141_172_9.
- Copper [cytosol] + H+ [periplasm] + Potassium [periplasm] -> Copper [periplasm] + H+ [cytosol] + Potassium [cytosol]. Copper  Cu2  transport out via proton antiport  periplasm, encoded by k141_174_54.
- H+ [periplasm] + Zinc [cytosol] -> H+ [cytosol] + Zinc [extracellular space]. Zinc  Zn2  transport out via proton antiport  cytosolexternal, encoded by k141_172_9.
- H+ [periplasm] + Zinc [periplasm] -> H+ [cytosol] + Zinc [extracellular space]. Zinc  Zn2  transport out via proton antiport  periplasmexternal, encoded by k141_172_9.

Subsystem: Heavy Metal Tolerance